Cardiolipin Biosynthesis CL(8:0/14:0/25:0/a-25:0) (SMP0309046)

Organism: Mus musculus
Category: Metabolite Pathway / Metabolic

Reactions among these elements
1. Dihydroxyacetone phosphate + NADH => Glycerol 3-phosphate + NAD; catalyst: Glycerol-3-phosphate dehydrogenase [NAD(+)], cytoplasmic (Gpd1)
2. Octanoyl-CoA + Glycerol 3-phosphate => Coenzyme A + LysoPA(8:0/0:0); catalyst: Glycerol-3-phosphate acyltransferase (Gpam)
3. LysoPA(8:0/0:0) + Tetradecanoyl-CoA  => Coenzyme A + PA(8:0/14:0); catalyst: 1-Acyl-sn-glycerol-3-phosphate acyltransferase epsilon

Proteins
Glycerol-3-phosphate dehydrogenase [NAD(+)], cytoplasmic (Gpd1, P13707); Glycerol-3-phosphate dehydrogenase [NAD(+)], cytoplasmic (Gpd1, Q5DTS5); 1-Acyl-sn-glycerol-3-phosphate acyltransferase epsilon (Agpat5, Q9D1E8); 1-acyl-sn-glycerol-3-phosphate acyltransferase epsilon (Agpat5, Q8CGN6); Phosphatidate cytidylyltransferase 2 (Cds2, Q99L43); Phosphatidate cytidylyltransferase 2 (Cds2, Q6NSU1); CDP-diacylglycerol--glycerol-3-phosphate 3-phosphatidyltransferase, mitochondrial (Pgs1, Q8BHF7); CDP-diacylglycerol--glycerol-3-phosphate 3-phosphatidyltransferase, mitochondrial (Pgs1, Q8R4R7); Phosphatidylglycerophosphatase and protein-tyrosine phosphatase 1 (Ptpmt1, Q66GT5); Phosphatidylglycerophosphatase and protein-tyrosine phosphatase 1 (Ptpmt1, Q9D622); Glycerol-3-phosphate acyltransferase; Cardiolipin synthase

Genes in the diagram
Gpam, Crls1

Metabolites
Coenzyme A; Cytidine monophosphate; Cytidine triphosphate; Dihydroxyacetone phosphate; Glycerol 3-phosphate; Hydrogen Ion; LysoPA(8:0/0:0); NAD; NADH; Octanoyl-CoA; PA(8:0/14:0); PG(16:0/16:0); Phosphate; Pyrophosphate; Tetradecanoyl-CoA ; Water

Summary
Cardiolipin (CL) is an important component of the inner mitochondrial membrane where it constitutes about 20% of the total lipid composition. It is essential for the optimal function of numerous enzymes that are involved in mitochondrial energy metabolism (Wikipedia). Cardiolipin biosynthesis occurs mainly in the mitochondria, but there also exists an alternative synthesis route for CDP-diacylglycerol that takes place in the endoplasmic reticulum. This second route may supplement this pathway. All membrane-localized enzymes are coloured dark green in the image. First, dihydroxyacetone phosphate (or glycerone phosphate) from glycolysis is used by the cytosolic enzyme glycerol-3-phosphate dehydrogenase [NAD(+)] to synthesize sn-glycerol 3-phosphate. Second, the mitochondrial outer membrane enzyme glycerol-3-phosphate acyltransferase esterifies an acyl-group to the sn-1 position of sn-glycerol 3-phosphate to form 1-acyl-sn-glycerol 3-phosphate (lysophosphatidic acid or LPA). Third, the enzyme 1-acyl-sn-glycerol-3-phosphate acyltransferase converts LPA into phosphatidic acid (PA or 1,2-diacyl-sn-glycerol 3-phosphate) by esterifying an acyl-group to the sn-2 position of the glycerol backbone. PA is then transferred to the inner mitochondrial membrane to continue cardiolipin synthesis. Fourth, magnesium-dependent phosphatidate cytidylyltransferase catalyzes the conversion of PA into CDP-diacylglycerol. Fifth, CDP-diacylglycerol--glycerol-3-phosphate 3-phosphatidyltransferase synthesizes phosphatidylglycerophosphate (PGP). Sixth, phosphatidylglycerophosphatase and protein-tyrosine phosphatase dephosphorylates PGP to form phosphatidylglycerol (PG). Last, cardiolipin synthase catalyzes the synthesis of cardiolipin by transferring a phosphatidyl group from a second CDP-diacylglycerol to PG. It requires a divalent metal cation cofactor.

References
PMID 3027100, PMID 3755721, PMID 3015943, PMID 1721057, PMID 16682971, PMID 16141072